Path2Models BMID000000140404: genome-scale metabolic model of Rattus norvegicus
Generated automatically from KEGG and MetaCyc with the SuBliMinaL Toolbox for the Path2Models project (PMID 24180668). The file also holds 1731 placeholder transport steps without genes, one for each metabolite, which are not listed.

The model has 1855 reactions, 3404 metabolites and 1545 genes. Metabolites by compartment: intracellular 1686, extracellular 1685, biomass 33.
The model assigns no subsystems; reactions are grouped by the KEGG pathway of their KEGG reaction, so a group may be only a fragment of its pathway. Arrows are two-way because the pipeline did not curate directions.

Subsystems (reactions, genes):
- Purine metabolism: 103, 183
- Steroid hormone biosynthesis: 96, 57
- Pyrimidine metabolism: 82, 109
- Metabolism of xenobiotics by cytochrome P450: 72, 92
- Arginine and proline metabolism: 57, 55
- Tyrosine metabolism: 52, 40
- Fatty acid biosynthesis: 49, 25
- Glycerophospholipid metabolism: 48, 90
- Drug metabolism - cytochrome P450: 48, 93
- Amino sugar and nucleotide sugar metabolism: 45, 52
- Primary bile acid biosynthesis: 44, 16
- Glycosphingolipid biosynthesis - lacto and neolacto series: 43, 28
- Glycolysis / Gluconeogenesis: 41, 90
- Tryptophan metabolism: 41, 45
- Glycine, serine and threonine metabolism: 39, 38
- Valine, leucine and isoleucine degradation: 39, 53
- Steroid biosynthesis: 37, 20
- Pyruvate metabolism: 36, 60
- Fatty acid degradation: 36, 48
- Arachidonic acid metabolism: 36, 86
- Alanine, aspartate and glutamate metabolism: 35, 35
- N-Glycan biosynthesis: 35, 50
- Inositol phosphate metabolism: 34, 69
- Fatty acid elongation: 32, 45
- Biosynthesis of unsaturated fatty acids: 31, 33
- Sphingolipid metabolism: 31, 47
- Cysteine and methionine metabolism: 30, 37
- Drug metabolism - other enzymes: 30, 58
- One carbon pool by folate: 28, 20
- Carbon fixation pathways in prokaryotes: 27, 58
- Glutathione metabolism: 27, 61
- Citrate cycle (TCA cycle): 26, 32
- Starch and sucrose metabolism: 26, 52
- Galactose metabolism: 26, 38
- Glyoxylate and dicarboxylate metabolism: 25, 32
- Lysine degradation: 25, 57
- Aminoacyl-tRNA biosynthesis: 24, 42
- Glycosphingolipid biosynthesis - ganglio series: 24, 14
- beta-Alanine metabolism: 23, 28
- Porphyrin and chlorophyll metabolism: 23, 43
- Folate biosynthesis: 23, 13
- Retinol metabolism: 23, 79
- Fructose and mannose metabolism: 22, 41
- Butanoate metabolism: 22, 38
- Ubiquinone and other terpenoid-quinone biosynthesis: 22, 15
- Nicotinate and nicotinamide metabolism: 22, 29
- Propanoate metabolism: 21, 27
- Reactions with no subsystem: 21, 38
- Methane metabolism: 20, 41
- Pentose phosphate pathway: 20, 28
- Carbon fixation in photosynthetic organisms: 18, 47
- Glycerolipid metabolism: 18, 54
- Various types of N-glycan biosynthesis: 18, 31
- Pantothenate and CoA biosynthesis: 17, 18
- Histidine metabolism: 17, 26
- Glycosaminoglycan degradation: 17, 20
- Terpenoid backbone biosynthesis: 16, 22
- Ether lipid metabolism: 16, 44
- Phenylalanine metabolism: 15, 24
- Other types of O-glycan biosynthesis: 14, 23
- Pentose and glucuronate interconversions: 13, 34
- Selenocompound metabolism: 13, 17
- Vitamin B6 metabolism: 13, 10
- Caffeine metabolism: 12, 9
- Glycosylphosphatidylinositol(GPI)-anchor biosynthesis: 11, 19
- Cyanoamino acid metabolism: 10, 9
- Mucin type O-Glycan biosynthesis: 10, 28
- Glycosaminoglycan biosynthesis - heparan sulfate / heparin: 9, 10
- alpha-Linolenic acid metabolism: 9, 25
- Glycosphingolipid biosynthesis - globo series: 9, 13
- Ascorbate and aldarate metabolism: 8, 27
- Taurine and hypotaurine metabolism: 8, 15
- Phenylalanine, tyrosine and tryptophan biosynthesis: 8, 7
- Glycosaminoglycan biosynthesis - chondroitin sulfate / dermatan sulfate: 8, 12
- Sulfur metabolism: 7, 8
- Lysine biosynthesis: 7, 5
- Tropane, piperidine and pyridine alkaloid biosynthesis: 7, 11
- Riboflavin metabolism: 7, 15
- Isoquinoline alkaloid biosynthesis: 6, 12
- Nitrogen metabolism: 6, 5
- Valine, leucine and isoleucine biosynthesis: 6, 5
- Thiamine metabolism: 6, 5
- Biotin metabolism: 6, 5
- Chloroalkane and chloroalkene degradation: 6, 5
- Synthesis and degradation of ketone bodies: 5, 9
- Lipoic acid metabolism: 5, 3
- D-Glutamine and D-glutamate metabolism: 4, 4
- Betalain biosynthesis: 4, 4
- Styrene degradation: 4, 7
- Linoleic acid metabolism: 4, 39
- Benzoate degradation: 3, 6
- Glucosinolate biosynthesis: 3, 5
- D-Arginine and D-ornithine metabolism: 3, 1
- Streptomycin biosynthesis: 3, 10
- Sesquiterpenoid and triterpenoid biosynthesis: 3, 2
- Phenylpropanoid biosynthesis: 3, 1
- Steroid degradation: 2, 4
- Phosphonate and phosphinate metabolism: 2, 3
- Chlorocyclohexane and chlorobenzene degradation: 2, 1
- Caprolactam degradation: 2, 4
- Aminobenzoate degradation: 1, 3
- Insect hormone biosynthesis: 1, 1
- Novobiocin biosynthesis: 1, 6
- Indole alkaloid biosynthesis: 1, 1
- Butirosin and neomycin biosynthesis: 1, 5
- Tetracycline biosynthesis: 1, 2
- Aflatoxin biosynthesis: 1, 2
- Zeatin biosynthesis: 1, 1
- Bisphenol degradation: 1, 3
- Fluorobenzoate degradation: 1, 1
- Carotenoid biosynthesis: 1, 1

Biomass reaction BIOMASS_REACTION: glycine + L-tyrosine zwitterion + L-aspartate(1-) + L-lysinium(1+) + L-threonine zwitterion + L-isoleucine zwitterion + L-leucine zwitterion + L-valine zwitterion + L-argininium(1+) + L-asparagine zwitterion + glutamate(1-) + L-glutamine zwitterion + L-proline + L-histidine zwitterion + L-alanine zwitterion + L-serine + L-cysteine zwitterion + L-methionine zwitterion + L-phenylalanine + L-tryptophan zwitterion + AMP + GMP(3-) + CMP + UMP(2-) + dAMP + dGMP(2-) + dCMP(2-) + dTMP + glycogen + ATP => ADP + phosphate + biomass